One subsystem of A549_ATCC_Zielinski_2017_core (PhysiCelldFBA/dfba_sbml_models), a genome-scale metabolic model of Homo sapiens: 10 reactions and 18 genes.
The model file names no subsystems; reactions are grouped by the subsystem or pathway that their identifiers have in BiGG, VMH, KEGG or MetaCyc, so a group may be only a fragment of its pathway.

1. ATP-Citrate lyase, EC 2.3.3.8, 4.1.3.6
   ATP + Citrate + CoA => Acetyl-CoA + ADP + Oxaloacetate + Phosphate  (cytosol)
   Genes: ACLY or ACLY

2. malate dehydrogenase, EC 1.1.1.299, 1.1.1.37
   H+ + NADH + Oxaloacetate => L-Malate + NAD+  (cytosol)
   Genes: MDH1B or MDH1

3. Succinate--CoA ligase (GDP-forming), EC 6.2.1.4
   CoA + GTP + Succinate <=> GDP + Phosphate + Succinyl-CoA  (mitochondrion)
   Genes: SUCLG2 and SUCLG1

4. Succinate dehydrogenase, EC 1.3.5.1
   Ubiquinone-10 + Succinate => Fumarate + Ubiquinol-10  (mitochondrion)
   Genes: SI or MGAM

5. fumarase, mitochondrial, EC 4.2.1.2
   Fumarate + H2O <=> L-Malate  (mitochondrion)
   Genes: FH

6. malate dehydrogenase, mitochondrial, EC 1.1.1.299, 1.1.1.37
   L-Malate + NAD+ <=> H+ + NADH + Oxaloacetate  (mitochondrion)
   Genes: MDH2

7. citrate synthase, EC 2.3.3.1, 2.3.3.16, 2.3.3.3
   Acetyl-CoA + H2O + Oxaloacetate => Citrate + CoA + H+  (mitochondrion)
   Genes: CS or CS

8. Aconitate hydratase, EC 4.2.1.3
   Citrate <=> Isocitrate  (mitochondrion)
   Genes: ACO2

9. Isocitrate dehydrogenase (NAD+), EC 1.1.1.286, 1.1.1.41
   Isocitrate + NAD+ => 2-Oxoglutarate + CO2 + NADH  (mitochondrion)
   Genes: (IDH3A and IDH3B and IDH3G) or (IDH3A and IDH3B and IDH3G) or (IDH3A and IDH3B and IDH3G) or (IDH3A and IDH3B and IDH3G) or (IDH3A and IDH3B and IDH3G) or (IDH3A and IDH3B and IDH3G)

10. 2-oxoglutarate dehydrogenase, EC 1.2.1.52, 1.2.4.2, 1.8.1.4
   2-Oxoglutarate + CoA + NAD+ => CO2 + NADH + Succinyl-CoA  (mitochondrion)
   Genes: (DLD and PDHX and DLST and OGDH) or (DLD and PDHX and DLST and OGDH)

Genes: ACLY, ACO2, DLD, PDHX, DLST, OGDH, CS, FH, IDH3A, IDH3B, IDH3G, MDH1B, MDH1, MDH2, SUCLG2, SUCLG1, SI, MGAM

Subsystem: Citric Acid Cycle